bin_48 (hariszaf/microbetag): Amino Acid Metabolism
Organism: an organism or community that the file does not name
26 reactions and 5 genes.
The model file names no subsystems; reactions are grouped by the subsystem or pathway that their identifiers have in BiGG, VMH, KEGG or MetaCyc, so a group may be only a fragment of its pathway.

- (S)-2-Acetolactate -> 2-Oxo-3-hydroxyisovalerate in the cytosol. 2-Acetolactate methylmutase, encoded by bin_48_peg_3560.
- (R)-2,3-Dihydroxy-3-methylbutanoate + NADP+ <-> 2-Oxo-3-hydroxyisovalerate + H+ + NADPH in the cytosol. (R)-2,3-Dihydroxy-3-methylbutanoate:NADP+ oxidoreductase, encoded by bin_48_peg_3560.
- O-Acetyl-L-serine + Reduced thioredoxin + Thiosulfate -> Acetate + L-Cysteine + Sulfite + Oxidized thioredoxin + H+ in the cytosol. O3-Acetyl-L-serine acetate-lyase (adding hydrogen sulfide), encoded by bin_48_peg_222.
- Gly-Cys + H2O <-> L-Cysteine + Glycine + H+ in the cytosol. Gly-Cys aminopeptidase, encoded by bin_48_peg_487.
- Gly asn L + H2O <-> L-Asparagine + Glycine in the cytosol. Aminopeptidase, encoded by bin_48_peg_487.
- Gly asp L + H2O <-> L-Aspartate + Glycine in the cytosol. Aminopeptidase, encoded by bin_48_peg_487.
- Ala L asp L + H2O <-> L-Alanine + L-Aspartate in the cytosol. Aminopeptidase, encoded by bin_48_peg_487.
- L-Alanine + H2O + NAD+ -> H+ + NADH + Ammonium + Pyruvate in the cytosol. L-alanine dehydrogenase (EC 1.4.1.1), encoded by bin_48_peg_326. Rhea 18405, 18406; KEGG R00396; MetaNetX MNXR95687.
- Ala-Gln + H2O <-> L-Alanine + L-Glutamine in the cytosol. Aminopeptidase, encoded by bin_48_peg_487.
- H2O + H+ + Met L ala L C8H16N2O3S <-> L-Alanine + L-Methionine in the cytosol. Aminopeptidase, encoded by bin_48_peg_487.
- Ala-L-Thr-L + H2O <-> L-Alanine + L-Threonine in the cytosol. Aminopeptidase, encoded by bin_48_peg_487.
- L-alanylglycine + H2O <-> L-Alanine + Glycine in the cytosol. Aminopeptidase, encoded by bin_48_peg_487.
- Ala L glu L + H2O <-> L-Alanine + L-Glutamate in the cytosol. Aminopeptidase, encoded by bin_48_peg_487.
- Ala-Leu + H2O <-> L-Alanine + L-Leucine in the cytosol. Aminopeptidase, encoded by bin_48_peg_487.
- Ala-His + H2O <-> L-Alanine + L-Histidine in the cytosol. Aminopeptidase, encoded by bin_48_peg_487.
- Gly-Leu + H2O <-> Glycine + L-Leucine + H+ in the cytosol. Gly-Leu aminopeptidase, encoded by bin_48_peg_487.
- Gly-Gln + H2O <-> L-Glutamine + Glycine in the cytosol. Aminopeptidase, encoded by bin_48_peg_487.
- Gly glu L + H2O <-> L-Glutamate + Glycine in the cytosol. Aminopeptidase, encoded by bin_48_peg_487.
- Gly-Met + H2O <-> Glycine + L-Methionine in the cytosol. Aminopeptidase, encoded by bin_48_peg_487.
- Gly-Phe + H2O <-> Glycine + L-Phenylalanine + H+ in the cytosol. Gly-Phe aminopeptidase, encoded by bin_48_peg_487.
- Gly-Tyr + H2O <-> Glycine + L-Tyrosine + H+ in the cytosol. Gly-Try aminopeptidase, encoded by bin_48_peg_487.
- Gly pro L C7H12N2O3 + H2O -> Glycine + H+ + L-Proline in the cytosol. Aminopeptidase, encoded by bin_48_peg_487.
- H2O + Lysine-glutamine-glycine tripeptide -> L-Glutamate + Glycine + L-Lysine in the cytosol. Aminopeptidase, encoded by bin_48_peg_487.
- Glycine-glycine-glutamine tripeptide + H2O -> L-Glutamine + 2 Glycine in the cytosol. Aminopeptidase, encoded by bin_48_peg_487.
- H2O + Serine-glutamine-glycine tripeptide -> L-Glutamate + Glycine + L-Serine in the cytosol. Aminopeptidase, encoded by bin_48_peg_487.
- L-Glutamate 5-semialdehyde + H2O + NAD+ -> L-Glutamate + 2 H+ + NADH in the cytosol. PUTA3 (EC 1.2.1.88, 1.5.1.12), encoded by bin_48_peg_2283. Rhea 30235, 30236; KEGG R00245; MetaNetX MNXR103352.